Respiration in Lactiplantibacillus plantarum WCFS1
Subsystem of Published model iBT721_fixed, a genome-scale metabolic model of Lactiplantibacillus plantarum WCFS1. It holds 1 reaction and 6 genes.
The model file names no subsystems; reactions are grouped by the subsystem or pathway that their identifiers have in BiGG, VMH, KEGG or MetaCyc, so a group may be only a fragment of its pathway.

1. NADH oxidase H2O2 forming (NOX1)
   H+ + NADH + O2 -> Hydrogen peroxide + NAD+  (cytosol)
   Genes: lp_0760 or lp_0766 or lp_1925 or lp_1941 or lp_3449 or lp_1350

Genes: lp_0760, lp_0766, lp_1925, lp_1941, lp_3449, lp_1350